Vitamin B6 metabolism in Prevotella disiens (metagenomic species pangenome msp_1412)
Subsystem of Gut microbiome atlas model msp_1412, a genome-scale metabolic model of Prevotella disiens (metagenomic species pangenome msp_1412). It holds 4 reactions.
The model file names no subsystems; reactions are grouped by the subsystem or pathway that their identifiers have in BiGG, VMH, KEGG or MetaCyc, so a group may be only a fragment of its pathway.

1. ATP:pyridoxal 5'-phosphotransferase (rxn00124), EC 2.7.1.35
   ATP + Pyridoxal => ADP + Pyridoxal phosphate  (cytosol)

2. O-Phospho-4-hydroxy-L-threonine:2-oxoglutarate aminotransferase (rxn03445), EC 2.6.1.52
   2-Oxoglutarate + 4-(Phosphonooxy)-threonine <=> L-Glutamate + 2-Oxo-3-hydroxy-4-phosphobutanoate  (cytosol)

3. NAD-dependent threonine 4-phosphate dehydrogenase (rxn03951), EC 1.1.1.262
   NAD + 4-(Phosphonooxy)-threonine <=> NADH + H+ + 2-Amino-3-oxo-4-phosphonooxybutyrate  (cytosol)

4. rxn05116
   H+ + 2-Amino-3-oxo-4-phosphonooxybutyrate => CO2 + 3-Amino-2-oxopropyl phosphate  (cytosol)